Escherichia coli serotype O:1B/Salmonella enterica serotype O:42 O antigen biosynthesis in an organism or community that the file does not name
Subsystem of filtered-Reactions.tbl (DriesClose/Validation-PaRMMoSaHN), a genome-scale metabolic model of an organism or community that the file does not name. It holds 4 reactions and 2 genes.

reaction | equation | compartment | EC | gene rule | PMID
UDP-N-acetyl-D-glucosamine 2-epimerase | H2O + UDP-N-acetylglucosamine → UDP + N-Acetyl-D-mannosamine | cytosol | 5.1.3.14 | EGBHEG_24720 | -
UDP-N-acetyl-D-glucosamine 2-epimerase | UDP-N-acetylglucosamine ⇌ UDP-N-acetyl-D-mannosamine | cytosol | 5.1.3.14 | EGBHEG_24720 | -
N-acetyl-D-mannosamine N-acetylmannosaminohydrolase | H2O + UDP-N-acetyl-D-mannosamine → UDP + N-Acetyl-D-mannosamine | cytosol | 5.1.3.14 | EGBHEG_24720 | -
UDP-N-acetyl-D-glucosamine:undecaprenyl-phosphate N-acetyl-D-glucosamine phosphotransferase | UDP-N-acetylglucosamine + Undecaprenylphosphate ⇌ UMP + Undecaprenyl diphospho N-acetyl-glucosamine | cytosol | 2.7.8.33 | EGBHEG_20505 | -

Genes: EGBHEG_24720, EGBHEG_20505